One subsystem of SRR9220208.asm1 (Gibbons-Lab/2021_microbiome_course_data), a genome-scale metabolic model of an organism or community that the file does not name: 88 reactions and 14 genes.
The model file names no subsystems; reactions are grouped by the subsystem or pathway that their identifiers have in BiGG, VMH, KEGG or MetaCyc, so a group may be only a fragment of its pathway.

1. 2-acyl-glycerophospho-glycerol acyltransferase (n-C14:0)
   2-Acyl-sn-glycero-3-phosphoglycerol (n-C14:0) + ATP + Tetradecanoate (n-C14:0) => AMP + Phosphatidylglycerol (ditetradecanoyl, n-C14:0) + Diphosphate  (cytosol)

2. 2-acyl-glycerophospho-glycerol acyltransferase (n-C16:0)
   2-Acyl-sn-glycero-3-phosphoglycerol (n-C16:0) + ATP + Hexadecanoate (n-C16:0) => AMP + Phosphatidylglycerol (dihexadecanoyl, n-C16:0) + Diphosphate  (cytosol)

3. 2-acyl-glycerophospho-glycerol acyltransferase (n-C18:0)
   2-Acyl-sn-glycero-3-phosphoglycerol (n-C18:0) + ATP + Octadecanoate (n-C18:0) => AMP + Phosphatidylglycerol (dioctadecanoyl, n-C18:0) + Diphosphate  (cytosol)

4. 2-acyl-glycerophospho-glycerol acyltransferase (n-C18:1)
   2-Acyl-sn-glycero-3-phosphoglycerol (n-C18:1) + ATP + Octadecenoate (n-C18:1) => AMP + Phosphatidylglycerol (dioctadec-11-enoyl, n-C18:1) + Diphosphate  (cytosol)

5. Acyl-(acyl carrier protein):phosphate acyltransferase (C12:0)
   Dodecanoyl-ACP (n-C12:0ACP) + H+ + Phosphate => Acyl carrier protein + Dodecanoly-phosphate (n-C12:0)  (cytosol)
   Genes: k141_82_60 or k141_82_61

6. Acyl-phosphate:glycerol-3-phosphate acyltransferase (C12:0)
   Dodecanoly-phosphate (n-C12:0) + Glycerol 3-phosphate => 1-dodecanoyl-sn-glycerol 3-phosphate + H+ + Phosphate  (cytosol)
   Genes: k141_56_86

7. 1-tetradecanoyl-sn-glycerol 3-phosphate O-acyltransferase (n-C12:0), EC 2.3.1.51
   1-dodecanoyl-sn-glycerol 3-phosphate + Dodecanoyl-ACP (n-C12:0ACP) => Acyl carrier protein + 1,2-didodecanoyl-sn-glycerol 3-phosphate  (cytosol)
   Genes: k141_56_82

8. CDP-diacylglycerol synthetase (n-C12:0), EC 2.7.7.41
   CTP + H+ + 1,2-didodecanoyl-sn-glycerol 3-phosphate => CDP-1,2-didodecanoylglycerol + Diphosphate  (cytosol)
   Genes: k141_47_6 or k141_82_74

9. Phosphatidylglycerol synthase (n-C12:0), EC 2.7.8.5
   CDP-1,2-didodecanoylglycerol + Glycerol 3-phosphate => CMP + H+ + Phosphatidylglycerophosphate (didodecanoyl, n-C12:0)  (cytosol)
   Genes: k141_56_122

10. Phosphatidylserine syntase (n-C12:0), EC 2.7.8.8
   CDP-1,2-didodecanoylglycerol + L-Serine => CMP + H+ + Phosphatidylserine (didodecanoyl, n-C12:0)  (cytosol)

11. Phosphatidylserine decarboxylase (n-C12:0), EC 4.1.1.65
   H+ + Phosphatidylserine (didodecanoyl, n-C12:0) => CO2 + Phosphatidylethanolamine (didodecanoyl, n-C12:0)  (cytosol)

12. Acylphosphatase (C12:0)
   Dodecanoly-phosphate (n-C12:0) + H2O => Dodecanoate (n-C12:0) + 2 H+ + Phosphate  (cytosol)
   Genes: k141_91_83

13. 2-acyl-glycerophospho-glycerol acyltransferase (n-C12:0)
   2-Acyl-sn-glycero-3-phosphoglycerol (n-C12:0) + ATP + Dodecanoate (n-C12:0) => AMP + Phosphatidylglycerol (didodecanoyl, n-C12:0) + Diphosphate  (cytosol)

14. Acyl-(acyl carrier protein):phosphate acyltransferase (C14:1)
   H+ + Phosphate + Cis-tetradec-7-enoyl-[acyl-carrier protein] (n-C14:1) => Acyl carrier protein + Tetradecanoyl-phosphate (n-C14:1)  (cytosol)
   Genes: k141_82_60 or k141_82_61

15. Acyl-phosphate:glycerol-3-phosphate acyltransferase (C14:1)
   Glycerol 3-phosphate + Tetradecanoyl-phosphate (n-C14:1) => 1-tetradec-7-enoyl-sn-glycerol 3-phosphate + H+ + Phosphate  (cytosol)
   Genes: k141_56_86

16. 1-tetradec-7-enoyl-sn-glycerol 3-phosphate O-acyltransferase (n-C14:1), EC 2.3.1.51
   1-tetradec-7-enoyl-sn-glycerol 3-phosphate + Cis-tetradec-7-enoyl-[acyl-carrier protein] (n-C14:1) => Acyl carrier protein + 1,2-ditetradec-7-enoyl-sn-glycerol 3-phosphate  (cytosol)

17. CDP-diacylglycerol synthetase (n-C14:1), EC 2.7.7.41
   CTP + H+ + 1,2-ditetradec-7-enoyl-sn-glycerol 3-phosphate => CDP-1,2-ditetradec-7-enoylglycerol + Diphosphate  (cytosol)
   Genes: k141_47_6

18. Phosphatidylglycerol synthase (n-C14:1)
   CDP-1,2-ditetradec-7-enoylglycerol + Glycerol 3-phosphate => CMP + H+ + Phosphatidylglycerophosphate (ditetradec-7-enoyl, n-C14:1)  (cytosol)
   Genes: k141_56_122

19. Acylphosphatase (C14:1)
   H2O + Tetradecanoyl-phosphate (n-C14:1) => 2 H+ + Phosphate + Tetradecenoate (n-C14:1)  (cytosol)
   Genes: k141_91_83

20. 2-acyl-glycerophospho-ethanolamine acyltransferase (n-C14:1)
   2-Acyl-sn-glycero-3-phosphoethanolamine (n-C14:1) + ATP + Tetradecenoate (n-C14:1) => AMP + Phosphatidylethanolamine (ditetradec-7-enoyl, n-C14:1) + Diphosphate  (cytosol)

21. 2-acyl-glycerophospho-glycerol acyltransferase (n-C14:1)
   2-Acyl-sn-glycero-3-phosphoglycerol (n-C14:1) + ATP + Tetradecenoate (n-C14:1) => AMP + Phosphatidylglycerol (ditetradec-7-enoyl, n-C14:1) + Diphosphate  (cytosol)

22. Acyl-(acyl carrier protein):phosphate acyltransferase (C16:1)
   H+ + Cis-hexadec-9-enoyl-[acyl-carrier protein] (n-C16:1) + Phosphate => Acyl carrier protein + Hexadecanoyl-phosphate (n-C16:1)  (cytosol)
   Genes: k141_82_60 or k141_82_61

23. Acyl-phosphate:glycerol-3-phosphate acyltransferase (C16:1)
   Glycerol 3-phosphate + Hexadecanoyl-phosphate (n-C16:1) => 1-hexadec-9-enoyl-sn-glycerol 3-phosphate + H+ + Phosphate  (cytosol)
   Genes: k141_56_86

24. 1-hexadec-7-enoyl-sn-glycerol 3-phosphate O-acyltransferase (n-C16:1), EC 2.3.1.51
   1-hexadec-9-enoyl-sn-glycerol 3-phosphate + Cis-hexadec-9-enoyl-[acyl-carrier protein] (n-C16:1) => Acyl carrier protein + 1,2-dihexadec-9-enoyl-sn-glycerol 3-phosphate  (cytosol)
   Genes: k141_56_82

25. CDP-diacylglycerol synthetase (n-C16:1), EC 2.7.7.41
   CTP + H+ + 1,2-dihexadec-9-enoyl-sn-glycerol 3-phosphate => CDP-1,2-dihexadec-9-enoylglycerol + Diphosphate  (cytosol)
   Genes: k141_47_6 or k141_82_74

26. Phosphatidylglycerol synthase (n-C16:1), EC 2.7.8.5
   CDP-1,2-dihexadec-9-enoylglycerol + Glycerol 3-phosphate => CMP + H+ + Phosphatidylglycerophosphate (dihexadec-9-enoyl, n-C16:1)  (cytosol)
   Genes: k141_56_122

27. Phosphatidylglycerol phosphate phosphatase (n-C16:1), EC 3.1.3.27
   H2O + Phosphatidylglycerophosphate (dihexadec-9-enoyl, n-C16:1) => Phosphatidylglycerol (dihexadec-9-enoyl, n-C16:1) + Phosphate  (cytosol)

28. Acylphosphatase (C16:1)
   H2O + Hexadecanoyl-phosphate (n-C16:1) => 2 H+ + Hexadecenoate (n-C16:1) + Phosphate  (cytosol)
   Genes: k141_91_83

29. 2-acyl-glycerophospho-ethanolamine acyltransferase (n-C16:1)
   2-Acyl-sn-glycero-3-phosphoethanolamine (n-C16:1) + ATP + Hexadecenoate (n-C16:1) => AMP + Phosphatidylethanolamine (dihexadec-9enoyl, n-C16:1) + Diphosphate  (cytosol)

30. Aldose reductase (acetol)
   Acetol cytosol + H+ + Nicotinamide adenine dinucleotide - reduced => (R)-Propane-1,2-diol + Nicotinamide adenine dinucleotide  (cytosol)
   Genes: k141_69_80

31. Diacylglycerol kinase (n-C12:0)
   1,2-Diacyl-sn-glycerol (didodecanoyl, n-C12:0) + ATP => ADP + H+ + 1,2-didodecanoyl-sn-glycerol 3-phosphate  (cytosol)
   Genes: k141_56_132

32. Diacylglycerol kinase (n-C14:0)
   1,2-Diacyl-sn-glycerol (ditetradecanoyl, n-C14:0) + ATP => ADP + H+ + 1,2-ditetradecanoyl-sn-glycerol 3-phosphate  (cytosol)
   Genes: k141_56_132

33. CDP-diacylglycerol synthetase (n-C14:0), EC 2.7.7.41
   CTP + H+ + 1,2-ditetradecanoyl-sn-glycerol 3-phosphate => CDP-1,2-ditetradecanoylglycerol + Diphosphate  (cytosol)
   Genes: k141_47_6 or k141_82_74

34. Phosphatidylglycerol synthase (n-C14:0)
   CDP-1,2-ditetradecanoylglycerol + Glycerol 3-phosphate => CMP + H+ + Phosphatidylglycerophosphate (ditetradecanoyl, n-C14:0)  (cytosol)
   Genes: k141_56_122

35. Diacylglycerol kinase (n-C16:0), EC 2.7.1.107
   1,2-Diacyl-sn-glycerol (dihexadecanoyl, n-C16:0) + ATP => ADP + H+ + 1,2-dihexadecanoyl-sn-glycerol 3-phosphate  (cytosol)
   Genes: k141_56_132 or k141_82_166 or k141_91_22

36. CDP-diacylglycerol synthetase (n-C16:0), EC 2.7.7.41
   CTP + H+ + 1,2-dihexadecanoyl-sn-glycerol 3-phosphate => CDP-1,2-dihexadecanoylglycerol + Diphosphate  (cytosol)
   Genes: k141_47_6 or k141_82_74

37. Phosphatidylglycerol synthase (n-C16:0), EC 2.7.8.5
   CDP-1,2-dihexadecanoylglycerol + Glycerol 3-phosphate => CMP + H+ + Phosphatidylglycerophosphate (dihexadecanoyl, n-C16:0)  (cytosol)
   Genes: k141_56_122

38. Diacylglycerol kinase (n-C16:1)
   1,2-Diacyl-sn-glycerol (dihexadec-9-enoyl, n-C16:1) + ATP => ADP + H+ + 1,2-dihexadec-9-enoyl-sn-glycerol 3-phosphate  (cytosol)
   Genes: k141_56_132

39. Diacylglycerol kinase (n-C18:0)
   1,2-Diacyl-sn-glycerol (dioctadecanoyl, n-C18:0) + ATP => ADP + H+ + 1,2-dioctadecanoyl-sn-glycerol 3-phosphate  (cytosol)
   Genes: k141_56_132

40. CDP-diacylglycerol synthetase (n-C18:0), EC 2.7.7.41
   CTP + H+ + 1,2-dioctadecanoyl-sn-glycerol 3-phosphate => CDP-1,2-dioctadecanoylglycerol + Diphosphate  (cytosol)
   Genes: k141_47_6 or k141_82_74

41. Phosphatidylglycerol synthase (n-C18:0), EC 2.7.8.5
   CDP-1,2-dioctadecanoylglycerol + Glycerol 3-phosphate => CMP + H+ + Phosphatidylglycerophosphate (dioctadecanoyl, n-C18:0)  (cytosol)
   Genes: k141_56_122

42. Diacylglycerol kinase (n-C18:1)
   1,2-Diacyl-sn-glycerol (dioctadec-11-enoyl, n-C18:1) + ATP => ADP + H+ + 1,2-dioctadec-11-enoyl-sn-glycerol 3-phosphate  (cytosol)
   Genes: k141_56_132

43. CDP-diacylglycerol synthetase (n-C18:1), EC 2.7.7.41
   CTP + H+ + 1,2-dioctadec-11-enoyl-sn-glycerol 3-phosphate => CDP-1,2-dioctadec-11-enoylglycerol + Diphosphate  (cytosol)
   Genes: k141_47_6 or k141_82_74

44. Phosphatidylglycerol synthase (n-C18:1), EC 2.7.8.5
   CDP-1,2-dioctadec-11-enoylglycerol + Glycerol 3-phosphate => CMP + H+ + Phosphatidylglycerophosphate (dioctadec-11-enoyl, n-C18:1)  (cytosol)
   Genes: k141_56_122

45. Glycerol 3 phosphate dehydrogenase  NAD, EC 1.1.1.8, 1.1.1.94
   Dihydroxyacetone phosphate + H+ + Nicotinamide adenine dinucleotide - reduced <=> Glycerol 3-phosphate + Nicotinamide adenine dinucleotide  (cytosol)
   Genes: k141_56_87 or k141_82_117

46. Glycerol-3-phosphate acyltransferase (C12:0), EC 2.3.1.15
   Dodecanoyl-ACP (n-C12:0ACP) + Glycerol 3-phosphate => 1-dodecanoyl-sn-glycerol 3-phosphate + Acyl carrier protein  (cytosol)
   Genes: k141_82_60 or k141_82_61

47. Glycerol-3-phosphate acyltransferase (C14:1), EC 2.3.1.15
   Glycerol 3-phosphate + Cis-tetradec-7-enoyl-[acyl-carrier protein] (n-C14:1) => 1-tetradec-7-enoyl-sn-glycerol 3-phosphate + Acyl carrier protein  (cytosol)
   Genes: k141_82_60

48. Glycerol-3-phosphate acyltransferase (C16:1), EC 2.3.1.15
   Glycerol 3-phosphate + Cis-hexadec-9-enoyl-[acyl-carrier protein] (n-C16:1) => 1-hexadec-9-enoyl-sn-glycerol 3-phosphate + Acyl carrier protein  (cytosol)
   Genes: k141_82_60 or k141_82_61

49. Glycerophosphodiester phosphodiesterase (Glycerophosphoethanolamine), EC 3.1.4.2, 3.1.4.46
   Sn-Glycero-3-phosphoethanolamine + H2O => Ethanolamine + Glycerol 3-phosphate + H+  (cytosol)

50. Lysophospholipase L2 (2-acylglycerophosphotidate, n-C14:1), EC 3.1.1.5
   2-tetradec-7-enoyl-sn-glycerol 3-phosphate + H2O => Glycerol 3-phosphate + 2 H+ + Tetradecenoate (n-C14:1)  (cytosol)

51. Lysophospholipase L2 (2-acylglycerophosphoglycerol, n-C14:1)
   2-Acyl-sn-glycero-3-phosphoglycerol (n-C14:1) + H2O => Glycerophosphoglycerol + H+ + Tetradecenoate (n-C14:1)  (cytosol)

52. Glycerophosphodiester phosphodiesterase (Glycerophosphoglycerol), EC 3.1.4.46
   Glycerophosphoglycerol + H2O => Glycerol 3-phosphate + Glycerol + H+  (cytosol)

53. Lysophospholipase L2 (2-acylglycerophosphoglycerol, n-C16:1)
   2-Acyl-sn-glycero-3-phosphoglycerol (n-C16:1) + H2O => Glycerophosphoglycerol + H+ + Hexadecenoate (n-C16:1)  (cytosol)

54. Phosphatidate phosphatase (periplasmic, n-C12:0)
   H2O + 1,2-didodecanoyl-sn-glycerol 3-phosphate => 1,2-Diacyl-sn-glycerol (didodecanoyl, n-C12:0) + Phosphate  (periplasm)

55. Phosphatidate phosphatase (periplasmic, n-C16:1)
   H2O + 1,2-dihexadec-9-enoyl-sn-glycerol 3-phosphate => 1,2-Diacyl-sn-glycerol (dihexadec-9-enoyl, n-C16:1) + Phosphate  (periplasm)

56. Phosphatidylglycerol phosphate phosphatase (periplasm, n-C14:0), EC 3.1.3.27
   H2O + Phosphatidylglycerophosphate (didodecanoyl, n-C12:0) => Phosphatidylglycerol (didodecanoyl, n-C12:0) + Phosphate  (periplasm)

57. Phospholipase A1 (phosphatidylglycerol, n-C12:0) (periplasm)
   H2O + Phosphatidylglycerol (didodecanoyl, n-C12:0) => 2-Acyl-sn-glycero-3-phosphoglycerol (n-C12:0) + Dodecanoate (n-C12:0) + H+  (periplasm)

58. Phospholipase A2 (phosphatidylglycerol, n-C12:0) (periplasm)
   H2O + Phosphatidylglycerol (didodecanoyl, n-C12:0) => 1-Acyl-sn-glycero-3-phosphoglycerol (n-C12:0) + Dodecanoate (n-C12:0) + H+  (periplasm)

59. Lysophospholipase L1 (2-acylglycerophosphoglycerol, n-C12:0) (periplasm)
   1-Acyl-sn-glycero-3-phosphoglycerol (n-C12:0) + H2O => Dodecanoate (n-C12:0) + Glycerophosphoglycerol + H+  (periplasm)

60. Phosphatidylglycerol phosphate phosphatase (periplasm, n-C14:0)
   H2O + Phosphatidylglycerophosphate (ditetradecanoyl, n-C14:0) => Phosphatidylglycerol (ditetradecanoyl, n-C14:0) + Phosphate  (periplasm)

61. Cardiolipin synthase (periplasmic, n-C14:0)
   2 Phosphatidylglycerol (ditetradecanoyl, n-C14:0) <=> Cardiolipin (tetratetradecanoyl, n-C14:0) + Glycerol  (periplasm)

62. Cardiolipin hydrolase (periplasm, n-C14:0)
   Cardiolipin (tetratetradecanoyl, n-C14:0) + H2O => H+ + 1,2-ditetradecanoyl-sn-glycerol 3-phosphate + Phosphatidylglycerol (ditetradecanoyl, n-C14:0)  (periplasm)

63. Phosphatidate phosphatase (periplasmic, n-C14:0)
   H2O + 1,2-ditetradecanoyl-sn-glycerol 3-phosphate => 1,2-Diacyl-sn-glycerol (ditetradecanoyl, n-C14:0) + Phosphate  (periplasm)

64. Phospholipase A1 (phosphatidylglycerol, n-C14:0) (periplasm)
   H2O + Phosphatidylglycerol (ditetradecanoyl, n-C14:0) => 2-Acyl-sn-glycero-3-phosphoglycerol (n-C14:0) + H+ + Tetradecanoate (n-C14:0)  (periplasm)

65. Cardiolipin synthase (periplasmic, n-C16:0)
   2 Phosphatidylglycerol (dihexadecanoyl, n-C16:0) <=> Cardiolipin (tetrahexadecanoyl, n-C16:0) + Glycerol  (periplasm)

66. Cardiolipin hydrolase (periplasm, n-C16:0)
   Cardiolipin (tetrahexadecanoyl, n-C16:0) + H2O => H+ + 1,2-dihexadecanoyl-sn-glycerol 3-phosphate + Phosphatidylglycerol (dihexadecanoyl, n-C16:0)  (periplasm)

67. Phosphatidate phosphatase (periplasmic, n-C16:0), EC 3.1.3.4
   H2O + 1,2-dihexadecanoyl-sn-glycerol 3-phosphate => 1,2-Diacyl-sn-glycerol (dihexadecanoyl, n-C16:0) + Phosphate  (periplasm)

68. Phospholipase A1 (phosphatidylglycerol, n-C16:0) (periplasm)
   H2O + Phosphatidylglycerol (dihexadecanoyl, n-C16:0) => 2-Acyl-sn-glycero-3-phosphoglycerol (n-C16:0) + H+ + Hexadecanoate (n-C16:0)  (periplasm)

69. Cardiolipin synthase (periplasmic, n-C18:0)
   2 Phosphatidylglycerol (dioctadecanoyl, n-C18:0) <=> Cardiolipin (tetraoctadecanoyl, n-C18:0) + Glycerol  (periplasm)

70. Cardiolipin hydrolase (periplasm, n-C18:0)
   Cardiolipin (tetraoctadecanoyl, n-C18:0) + H2O => H+ + 1,2-dioctadecanoyl-sn-glycerol 3-phosphate + Phosphatidylglycerol (dioctadecanoyl, n-C18:0)  (periplasm)

71. Phosphatidate phosphatase (periplasmic, n-C18:0)
   H2O + 1,2-dioctadecanoyl-sn-glycerol 3-phosphate => 1,2-Diacyl-sn-glycerol (dioctadecanoyl, n-C18:0) + Phosphate  (periplasm)

72. Phospholipase A1 (phosphatidylglycerol, n-C18:0) (periplasm)
   H2O + Phosphatidylglycerol (dioctadecanoyl, n-C18:0) => 2-Acyl-sn-glycero-3-phosphoglycerol (n-C18:0) + H+ + Octadecanoate (n-C18:0)  (periplasm)

73. Cardiolipin synthase (periplasmic, n-C18:1)
   2 Phosphatidylglycerol (dioctadec-11-enoyl, n-C18:1) <=> Cardiolipin (tetraoctadec-11-enoyl, n-C18:1) + Glycerol  (periplasm)

74. Cardiolipin hydrolase (periplasm, n-C18:1)
   Cardiolipin (tetraoctadec-11-enoyl, n-C18:1) + H2O => H+ + 1,2-dioctadec-11-enoyl-sn-glycerol 3-phosphate + Phosphatidylglycerol (dioctadec-11-enoyl, n-C18:1)  (periplasm)

75. Phosphatidate phosphatase (periplasmic, n-C18:1)
   H2O + 1,2-dioctadec-11-enoyl-sn-glycerol 3-phosphate => 1,2-Diacyl-sn-glycerol (dioctadec-11-enoyl, n-C18:1) + Phosphate  (periplasm)

76. Phospholipase A1 (phosphatidylglycerol, n-C18:1) (periplasm)
   H2O + Phosphatidylglycerol (dioctadec-11-enoyl, n-C18:1) => 2-Acyl-sn-glycero-3-phosphoglycerol (n-C18:1) + H+ + Octadecenoate (n-C18:1)  (periplasm)

77. Phosphatidylglycerol phosphate phosphatase (periplasm, n-C14:1)
   H2O + Phosphatidylglycerophosphate (ditetradec-7-enoyl, n-C14:1) => Phosphatidylglycerol (ditetradec-7-enoyl, n-C14:1) + Phosphate  (periplasm)

78. Phospholipase A1 (phosphatidylglycerol, n-C14:1) (periplasm)
   H2O + Phosphatidylglycerol (ditetradec-7-enoyl, n-C14:1) => 2-Acyl-sn-glycero-3-phosphoglycerol (n-C14:1) + H+ + Tetradecenoate (n-C14:1)  (periplasm)

79. Phosphatidylglycerol phosphate phosphatase (periplasm, n-C16:0), EC 3.1.3.27
   H2O + Phosphatidylglycerophosphate (dihexadecanoyl, n-C16:0) => Phosphatidylglycerol (dihexadecanoyl, n-C16:0) + Phosphate  (periplasm)

80. Phosphatidylglycerol phosphate phosphatase (periplasm, n-C16:1), EC 3.1.3.27
   H2O + Phosphatidylglycerophosphate (dihexadec-9-enoyl, n-C16:1) => Phosphatidylglycerol (dihexadec-9-enoyl, n-C16:1) + Phosphate  (periplasm)

81. Phospholipase A1 (phosphatidylglycerol, n-C16:1) (periplasm)
   H2O + Phosphatidylglycerol (dihexadec-9-enoyl, n-C16:1) => 2-Acyl-sn-glycero-3-phosphoglycerol (n-C16:1) + H+ + Hexadecenoate (n-C16:1)  (periplasm)

82. Phosphatidylglycerol phosphate phosphatase (periplasm, n-C18:0), EC 3.1.3.27
   H2O + Phosphatidylglycerophosphate (dioctadecanoyl, n-C18:0) => Phosphatidylglycerol (dioctadecanoyl, n-C18:0) + Phosphate  (periplasm)

83. Phosphatidylglycerol phosphate phosphatase (periplasm, n-C18:1), EC 3.1.3.27
   H2O + Phosphatidylglycerophosphate (dioctadec-11-enoyl, n-C18:1) => Phosphatidylglycerol (dioctadec-11-enoyl, n-C18:1) + Phosphate  (periplasm)

84. Phospholipase A1 (phosphatidate, n-C14:1) (periplasm), EC 3.1.1.32
   H2O + 1,2-ditetradec-7-enoyl-sn-glycerol 3-phosphate => 2-tetradec-7-enoyl-sn-glycerol 3-phosphate + Tetradecenoate (n-C14:1)  (periplasm)

85. Phospholipase A1 (phosphatidylethanolamine, n-C14:1) (periplasm)
   H2O + Phosphatidylethanolamine (ditetradec-7-enoyl, n-C14:1) => 2-Acyl-sn-glycero-3-phosphoethanolamine (n-C14:1) + H+ + Tetradecenoate (n-C14:1)  (periplasm)

86. Phospholipase A1 (phosphatidylethanolamine, n-C16:1) (periplasm)
   H2O + Phosphatidylethanolamine (dihexadec-9enoyl, n-C16:1) => 2-Acyl-sn-glycero-3-phosphoethanolamine (n-C16:1) + H+ + Hexadecenoate (n-C16:1)  (periplasm)

87. Phospholipase A2 (phosphatidylethanolamine, n-C12:0) (periplasm)
   H2O + Phosphatidylethanolamine (didodecanoyl, n-C12:0) => 1-Acyl-sn-glycero-3-phosphoethanolamine (n-C12:0) + Dodecanoate (n-C12:0) + H+  (periplasm)

88. Lysophospholipase L1 (2-acylglycerophosphoethanolamine, n-C12:0) (periplasm)
   1-Acyl-sn-glycero-3-phosphoethanolamine (n-C12:0) + H2O => Dodecanoate (n-C12:0) + Sn-Glycero-3-phosphoethanolamine + H+  (periplasm)

Subsystem: Glycerophospholipid metabolism